Lactobacillus rhamnosus ATCC 8530 (Tjmoutinho/Lactobacillus): Reactions with no subsystem (part 1 of 2)
Organism: Lacticaseibacillus rhamnosus ATCC 8530
298 reactions and 218 genes.

reaction | equation | compartment | EC | gene rule | PMID
rxn00390_c: N-Acyl-L-aspartate amidohydrolase | H2O + N-Acyl-L-aspartate ⇌ L-Aspartate + Carboxylic acid | cytosol | 3.5.1.15 | 1088720_._3_._peg_._2766 | -
rxn12637_c: aminopeptidase | H2O + gly-asp-L ⇌ Glycine + L-Aspartate | cytosol | 3.4.13.18 | 1088720_._3_._peg_._1032 or (1088720_._3_._peg_._1599 or 1088720_._3_._peg_._337) | -
rxn12846_c: Gly-Phe aminopeptidase | H2O + Gly-Phe ⇌ Glycine + L-Phenylalanine | cytosol | 3.4.11.2 | 1088720_._3_._peg_._1032 or (1088720_._3_._peg_._1599 or 1088720_._3_._peg_._337) | -
rxn12641_c: aminopeptidase | H2O + L-alanylglycine ⇌ Glycine + L-Alanine | cytosol | 3.4.13.18 | 1088720_._3_._peg_._1032 or (1088720_._3_._peg_._1599 or 1088720_._3_._peg_._337) | -
rxn12847_c: Gly-Try aminopeptidase | H2O + Gly-Tyr ⇌ Glycine + L-Tyrosine | cytosol | 3.4.11.2 | 1088720_._3_._peg_._1032 or (1088720_._3_._peg_._1599 or 1088720_._3_._peg_._337) | -
rxn12646_c: aminopeptidase | H2O + Gly-Gln ⇌ Glycine + L-Glutamine | cytosol | 3.4.13.18 | 1088720_._3_._peg_._1032 or (1088720_._3_._peg_._1599 or 1088720_._3_._peg_._337) | -
rxn12844_c: Gly-Cys aminopeptidase | H2O + Gly-Cys ⇌ Glycine + L-Cysteine | cytosol | 3.4.11.2 | 1088720_._3_._peg_._1032 or (1088720_._3_._peg_._1599 or 1088720_._3_._peg_._337) | -
rxn12634_c: methionyl aminopeptidase | H2O + gly-glu-L ⇌ L-Glutamate + Glycine | cytosol | - | 1088720_._3_._peg_._1032 or (1088720_._3_._peg_._1599 or 1088720_._3_._peg_._337) | -
rxn01210_c: 10-Formyltetrahydrofolate:L-glutamate ligase (ADP-forming) | ATP + L-Glutamate + 10-Formyltetrahydrofolate → ADP + Phosphate + H+ + 10-Formyl-THF-L-glutamate | cytosol | 6.3.2.12, 6.3.2.17 | 1088720_._3_._peg_._1193 and 1088720_._3_._peg_._1193 | -
rxn12640_c: methionyl aminopeptidase | H2O + ala-L-glu-L ⇌ L-Glutamate + L-Alanine | cytosol | - | 1088720_._3_._peg_._1032 or (1088720_._3_._peg_._1599 or 1088720_._3_._peg_._337) | -
rxn02339_c: 4-Hydroxy-L-glutamate:2-oxoglutarate aminotransferase | 2-Oxoglutarate + 4-Hydroxy-L-glutamate ⇌ L-Glutamate + 4-Hydroxy-2-oxoglutarate | cytosol | 2.6.1.23 | 1088720_._3_._peg_._1432 or 1088720_._3_._peg_._336 | -
rxn00181_c: ATP:L-glutamate 1-phosphotransferase | ATP + L-Glutamate + H+ ⇌ ADP + L-Glutamyl 1-phosphate | cytosol | 2.7.2.13 | 1088720_._3_._peg_._913 | -
bio1: GramPositiveBiomass auto biomass | 41.2914 ATP + 0.00793966 NAD + 0.00793966 NADP + 0.00793966 CoA + 0.00793966 FAD + 0.00793966 Pyridoxal phosphate + 0.00793966 S-Adenosyl-L-methionine + 0.261005 L-Glutamate + 0.00793966 Heme + 0.00793966 Mn2+ + 0.409331 Glycine + 0.00793966 Zn2+ + 0.267561 L-Alanine + 0.0424026 GTP + 0.323695 L-Lysine + 0.148326 L-Aspartate + 0.00793966 GSH + 0.00793966 Sulfate + 0.193398 L-Arginine + 0.0261242 CTP + 0.261005 L-Glutamine + 0.216753 L-Serine + 0.00793966 TPP + 0.00793966 Cu2+ + 0.113498 L-Methionine + 0.0282247 UTP + 0.00793966 Ca2+ + 0.0544956 L-Tryptophan + 0.176189 L-Phenylalanine + 41.257 H+ + 0.11104 L-Tyrosine + 0.056954 L-Cysteine + 0.00793966 Tetrahydrofolate + 0.00793966 Cl- + 0.34746 L-Leucine + 0.0143079 dATP + 0.00793966 Putrescine + 0.0819482 L-Histidine + 0.161028 L-Proline + 0.148326 L-Asparagine + 0.00793966 Co2+ + 0.307716 L-Valine + 0.186842 L-Threonine + 0.00793966 Calomide + 0.00793966 10-Formyltetrahydrofolate + 0.00793966 K+ + 0.00793966 Riboflavin + 0.0125664 dGTP + 0.00793966 Mg + 0.00793966 Spermidine + 0.270429 L-Isoleucine + 0.00793966 5-Methyltetrahydrofolate + 0.0125664 dCTP + 0.0143079 TTP + 0.00793966 Siroheme + 0.00180606 Bactoprenyl diphosphate + 0.00793966 Fe2+ + 0.00793966 fe3 + 0.00180606 tcam + 0.00793966 ACP + 0.00793966 2-Demethylmenaquinone 8 + 0.00793966 Menaquinone 8 + 0.00858713 phosphatidylethanolamine dioctadecanoyl + 0.00858713 Phosphatidylglycerol dioctadecanoyl + 0.00793966 Ubiquinone-8 + 0.00180606 Peptidoglycan polymer (n subunits) + 0.00180606 glycerol teichoic acid (n=45), linked, unsubstituted + 0.00180606 glycerol teichoic acid (n=45), linked, D-ala substituted + 0.00180606 glycerol teichoic acid (n=45), linked, glucose substituted + 0.00858713 Diisoheptadecanoylphosphatidylethanolamine + 0.00858713 Dianteisoheptadecanoylphosphatidylethanolamine + 0.00858713 Diisoheptadecanoylphosphatidylglycerol + 0.00858713 Dianteisoheptadecanoylphosphatidylglycerol + 0.00180606 Stearoyllipoteichoic acid (n=24), linked, unsubstituted + 0.00180606 Isoheptadecanoyllipoteichoic acid (n=24), linked, unsubstituted + 0.00180606 Anteisoheptadecanoyllipoteichoic acid (n=24), linked, unsubstituted + 0.00180606 Stearoyllipoteichoic acid (n=24), linked, glucose substituted + 0.00180606 Isoheptadecanoyllipoteichoic acid (n=24), linked, glucose substituted + 0.00180606 Anteisoheptadecanoyllipoteichoic acid (n=24), linked, glucose substituted + 0.00180606 Stearoyllipoteichoic acid (n=24), linked, N-acetyl-D-glucosamine + 0.00180606 Isoheptadecanoyllipoteichoic acid (n=24), linked, N-acetyl-D-glucosamine + 0.00180606 Anteisoheptadecanoyllipoteichoic acid (n=24), linked, N-acetyl-D-glucosamine + 0.00180606 Stearoyllipoteichoic acid (n=24), linked, D-alanine substituted + 0.00180606 Isoheptadecanoyllipoteichoic acid (n=24), linked, D-alanine substituted + 0.00180606 Anteisoheptadecanoyllipoteichoic acid (n=24), linked, D-alanine substituted + 0.00858713 Stearoylcardiolipin (B. subtilis) + 0.00858713 Isoheptadecanoylcardiolipin (B. subtilis) + 0.00858713 Anteisoheptadecanoylcardiolipin (B. subtilis) + Protein biosynthesis + DNA replication + RNA transcription → 45.354 H2O + 41.257 ADP + 41.2491 Phosphate + 0.184895 PPi + 0.00793966 Dimethylbenzimidazole + 0.00793966 Cobinamide + Biomass + 0.00793966 apo-ACP + 0.00722423 Peptidoglycan polymer (n-1 subunits) | cytosol | - | - | -
rxn10199_c: Peptidoglycan subunit synthesis | Undecaprenyl-diphospho-N-acetylmuramoyl--N-acetylglucosamine-L-ala-D-glu-meso-2-6-diaminopimeloyl-D-ala-D-ala + Peptidoglycan polymer (n-1 subunits) ⇌ Bactoprenyl diphosphate + Peptidoglycan polymer (n subunits) | cytosol | - | 1088720_._3_._peg_._1427 or 1088720_._3_._peg_._1693 or 1088720_._3_._peg_._777 | -
rxn10195_c: Teichoic acid (glucose substituted) export | Prenol-45n teichoic acid-glucose substituted + Peptidoglycan polymer (n-1 subunits) → H+ + Undecaprenylphosphate + glycerol teichoic acid (n=45), linked, glucose substituted | cytosol | 3.6.3.40 | - | -
rxn10196_c: Teichoic acid (D-alanine substituted) export | Prenol-45n teichoic acid-alanine substituted + Peptidoglycan polymer (n-1 subunits) → H+ + Undecaprenylphosphate + glycerol teichoic acid (n=45), linked, D-ala substituted | cytosol | 3.6.3.40 | - | -
rxn10194_c: Teichoic acid (unsubstituted) export | Prenol-45n teichoic acid + Peptidoglycan polymer (n-1 subunits) → H+ + Undecaprenylphosphate + glycerol teichoic acid (n=45), linked, unsubstituted | cytosol | 3.6.3.40 | - | -
rxn12644_c: methionyl aminopeptidase | H2O + ala-L-Thr-L ⇌ L-Alanine + L-Threonine | cytosol | - | 1088720_._3_._peg_._1032 or (1088720_._3_._peg_._1599 or 1088720_._3_._peg_._337) | -
rxn12639_c: aminopeptidase | H2O + Ala-Gln ⇌ L-Alanine + L-Glutamine | cytosol | 3.4.13.18 | 1088720_._3_._peg_._1032 or (1088720_._3_._peg_._1599 or 1088720_._3_._peg_._337) | -
rxn12633_c: aminopeptidase | H2O + ala-L-asp-L ⇌ L-Alanine + L-Aspartate | cytosol | 3.4.13.18 | 1088720_._3_._peg_._1032 or (1088720_._3_._peg_._1599 or 1088720_._3_._peg_._337) | -
rxn12642_c: aminopeptidase | H2O + Ala-His ⇌ L-Alanine + L-Histidine | cytosol | 3.4.13.18 | 1088720_._3_._peg_._1032 or (1088720_._3_._peg_._1599 or 1088720_._3_._peg_._337) | -
rxn12636_c: methionyl aminopeptidase | H2O + H+ + met-L-ala-L ⇌ L-Alanine + L-Methionine | cytosol | - | 1088720_._3_._peg_._1032 or (1088720_._3_._peg_._1599 or 1088720_._3_._peg_._337) | -
rxn12635_c: aminopeptidase | H2O + Gly-Met ⇌ Glycine + L-Methionine | cytosol | 3.4.13.18 | 1088720_._3_._peg_._1032 or (1088720_._3_._peg_._1599 or 1088720_._3_._peg_._337) | -
rxn12845_c: Gly-Leu aminopeptidase | H2O + Gly-Leu ⇌ Glycine + L-Leucine | cytosol | 3.4.11.2 | 1088720_._3_._peg_._1032 or (1088720_._3_._peg_._1599 or 1088720_._3_._peg_._337) | -
rxn03094_c: Glycodeoxycholate amidohydrolase | H2O + Glycodeoxycholate ⇌ Glycine + Deoxycholate | cytosol | 3.5.1.24 | 1088720_._3_._peg_._1059 | -
rxn12645_c: methionyl aminopeptidase | H2O + gly-asn-L ⇌ Glycine + L-Asparagine | cytosol | - | 1088720_._3_._peg_._1032 or (1088720_._3_._peg_._1599 or 1088720_._3_._peg_._337) | -
rxn03095_c: Taurodeoxycholate amidohydrolase | H2O + Taurodeoxycholate ⇌ Taurine + Deoxycholate | cytosol | 3.5.1.24 | 1088720_._3_._peg_._1059 | -
rxn01854_c: N(alpha)-Benzyloxycarbonyl-L-leucine urethanehydrolase | H2O + H+ + N(alpha)-Benzyloxycarbonyl-L-leucine ⇌ CO2 + L-Leucine + Phenylcarbinol | cytosol | 3.5.1.64 | 1088720_._3_._peg_._1504 | -
rxn00859_c: L-Histidinol:NAD+ oxidoreductase | H2O + 2 NAD + L-Histidinol ⇌ 2 NADH + 3 H+ + L-Histidine | cytosol | 1.1.1.23 | 1088720_._3_._peg_._1379 | -
rxn09310_c: thiazole phosphate synthesis | ATP + L-Tyrosine + L-Cysteine + 1-deoxy-D-xylulose5-phosphate → H2O + CO2 + PPi + AMP + L-Alanine + 2 H+ + 4-Methyl-5--2-phosphoethyl-thiazole + 4-Hydroxy-benzylalcohol | cytosol | - | 1088720_._3_._peg_._1232 | -
rxn06062_c: O-Acylcarnitine acylhydrolase | H2O + O-Acylcarnitine ⇌ Carboxylic acid + H+ + Carnitine | cytosol | 3.1.1.28 | 1088720_._3_._peg_._839 | -
rxn05824_c: Acyl-CoA hydrolase | H2O + Acyl-CoA ⇌ CoA + Carboxylic acid + 2 H+ | cytosol | 3.1.2.18, 3.1.2.19, 3.1.2.20 | 1088720_._3_._peg_._1887 | -
rxn10298_c: palmitoyl-lipoteichoic acid synthesis (n=24), linked, glucose substituted | 24 UDP-glucose + Palmitoyllipoteichoic acid (n=24), linked, unsubstituted ⇌ 24 UDP + Palmitoyllipoteichoic acid (n=24), linked, glucose substituted | cytosol | 2.4.1.52 | 1088720_._3_._peg_._1495 or 1088720_._3_._peg_._1496 or 1088720_._3_._peg_._2199 or 1088720_._3_._peg_._2200 or 1088720_._3_._peg_._333 or 1088720_._3_._peg_._334 | -
rxn05250_c: FACOAL160(ISO) | ATP + CoA + fa6 → PPi + AMP + fa6coa | cytosol | 6.2.1.3 | 1088720_._3_._peg_._2362 | -
rxn05456_c: 14-methyl-pentadecanoyl-ACP:[acyl-carrier-protein] transferase | CoA + 2 H+ + 14-methyl-pentadecanoyl-ACP ⇌ fa6coa + ACP | cytosol | 2.3.1.0 | 1088720_._3_._peg_._2034 | -
rxn05457_c: [Acyl-carrier-protein] acetyltransferase | CoA + Myristoyl-ACP ⇌ Myristoyl-CoA + ACP | cytosol | - | 1088720_._3_._peg_._2034 | -
rxn05459_c: stearyl-ACP:[acyl-carrier-protein] transferase | CoA + H+ + Octodecanoyl-ACP ⇌ strcoa + ACP | cytosol | 2.3.1.3 | 1088720_._3_._peg_._2034 | -
rxn05453_c: 13-methyl-tetra-decanoyl-ACP:[acyl-carrier-protein] transferase | CoA + 2 H+ + 13-methyl-tetra-decanoyl-ACP ⇌ fa3coa + ACP | cytosol | 2.3.1.0 | 1088720_._3_._peg_._2034 | -
rxn05358_c: 2-methylbutanoyl-CoA:[acyl-carrier-protein] transferase | 2-Methylbutyryl-CoA + ACP ⇌ CoA + H+ + 2-methylbutyryl-ACP | cytosol | 2.3.1.0 | 1088720_._3_._peg_._2034 | -
rxn05359_c: 4-methyl-3-oxo-hexanoyl-ACP:malonyl-[acyl-carrier-protein] C-acyltransferase (decarboxylating) | Malonyl-acyl-carrierprotein- + 2-methylbutyryl-ACP → CO2 + ACP + 4-methyl-3-oxo-hexanoyl-ACP | cytosol | 2.3.1.0 | 1088720_._3_._peg_._2032 and 1088720_._3_._peg_._2037 | -
rxn05408_c: 2-methylpropionyl-CoA:[acyl-carrier-protein] transferase | Isobutyryl-CoA + ACP ⇌ CoA + H+ + isobutyryl-ACP | cytosol | 2.3.1.0 | 1088720_._3_._peg_._2034 | -
rxn05409_c: 2-methylpropionyl-ACP:malonyl-[acyl-carrier-protein] C-acyltransferase (decarboxylating) | Malonyl-acyl-carrierprotein- + isobutyryl-ACP → CO2 + ACP + 4-methyl-3-oxo-pentanoyl-ACP | cytosol | 2.3.1.0 | 1088720_._3_._peg_._2032 and 1088720_._3_._peg_._2037 | -
rxn05452_c: 14-methyl-hexa-decanoyl-ACP:[acyl-carrier-protein] transferase | CoA + 2 H+ + 14-methyl-hexa-decanoyl-ACP ⇌ fa12coa + ACP | cytosol | 2.3.1.0 | 1088720_._3_._peg_._2034 | -
rxn10206_c: anteisoheptadecanoyl-glycerol-3-phosphate O-acyltransferase | Glycerol-3-phosphate + fa12coa → CoA + 1-anteisoheptadecanoyl-sn-glycerol 3-phosphate | cytosol | 2.3.1.15 | - | -
rxn10215_c: anteisoheptadecanoyl-1-acylglycerol-3-phosphate O-acyltransferase | fa12coa + 1-anteisoheptadecanoyl-sn-glycerol 3-phosphate → CoA + H+ + 1,2-dianteisoheptadecanoyl-sn-glycerol 3-phosphate | cytosol | 2.3.1.51 | - | -
rxn10254_c: anteisoheptadecanoyl-Diacylglycerol kinase | ATP + 1,2-Dianteisoheptadecanoyl-sn-glycerol ⇌ ADP + 1,2-dianteisoheptadecanoyl-sn-glycerol 3-phosphate | cytosol | 2.7.1.107 | 1088720_._3_._peg_._1464 | -
rxn10221_c: anteisoheptadecanoyl-phosphatidate cytidylyltransferase | CTP + 1,2-dianteisoheptadecanoyl-sn-glycerol 3-phosphate ⇌ PPi + H+ + CDP-1,2-dianteisoheptadecanoylglycerol | cytosol | 2.7.7.41 | 1088720_._3_._peg_._1532 | -
rxn10260_c: anteisoheptadecanoyl-CDPdiacylglycerol:sn-glycerol-3-phosphate 3-phosphatidyltransferase | Glycerol-3-phosphate + CDP-1,2-dianteisoheptadecanoylglycerol ⇌ CMP + Dianteisoheptadecanoylphosphatidylglycerophosphate | cytosol | 2.7.8.5 | 1088720_._3_._peg_._856 | -
rxn10266_c: anteisoheptadecanoyl-Phosphatidylglycerophosphate phosphohydrolase | H2O + Dianteisoheptadecanoylphosphatidylglycerophosphate → Phosphate + H+ + Dianteisoheptadecanoylphosphatidylglycerol | cytosol | 3.1.3.27 | - | -
rxn10338_c: anteisoheptadecanoyl-cardiolipin synthase | 2 Dianteisoheptadecanoylphosphatidylglycerol → Glycerol + Anteisoheptadecanoylcardiolipin (B. subtilis) | cytosol | - | - | -
rxn08669_c: Glycerophosphodiester phosphodiesterase (Glycerophosphoglycerol) | H2O + Glycerophosphoglycerol ⇌ H+ + Glycerol-3-phosphate + Glycerol | cytosol | 3.1.4.46 | 1088720_._3_._peg_._1700 or 1088720_._3_._peg_._2769 or 1088720_._3_._peg_._782 | -
rxn10262_c: isopentadecanoyl-CDPdiacylglycerol:sn-glycerol-3-phosphate 3-phosphatidyltransferase | Glycerol-3-phosphate + CDP-1,2-diisopentadecanoylglycerol ⇌ CMP + Diisopentadecanoylphosphatidylglycerophosphate | cytosol | 2.7.8.5 | 1088720_._3_._peg_._856 | -
rxn10263_c: anteisopentadecanoyl-CDPdiacylglycerol:sn-glycerol-3-phosphate 3-phosphatidyltransferase | Glycerol-3-phosphate + CDP-1,2-dianteisopentadecanoylglycerol ⇌ CMP + Dianteisopentadecanoylphosphatidylglycerophosphate | cytosol | 2.7.8.5 | 1088720_._3_._peg_._856 | -
rxn09111_c: Phosphatidylglycerol synthase (n-C16:0) | Glycerol-3-phosphate + CDP-1,2-dihexadecanoylglycerol ⇌ CMP + Phosphatidylglycerophosphate dihexadecanoyl | cytosol | 2.7.8.5 | 1088720_._3_._peg_._856 | -
rxn09114_c: Phosphatidylglycerol synthase (n-C18:1) | Glycerol-3-phosphate + CDP-1,2-dioctadec-11-enoylglycerol ⇌ CMP + Phosphatidylglycerophosphate dioctadec-11-enoyl | cytosol | 2.7.8.5 | 1088720_._3_._peg_._856 | -
rxn10264_c: isohexadecanoyl-CDPdiacylglycerol:sn-glycerol-3-phosphate 3-phosphatidyltransferase | Glycerol-3-phosphate + CDP-1,2-diisohexadecanoylglycerol ⇌ CMP + Diisohexadecanoylphosphatidylglycerophosphate | cytosol | 2.7.8.5 | 1088720_._3_._peg_._856 | -
rxn08557_c: glycerol-3-phosphate dehydrogenase (menaquinone-8) | Glycerol-3-phosphate + Menaquinone 8 → Glycerone-phosphate + Menaquinol 8 | cytosol | 1.1.99.5 | 1088720_._3_._peg_._622 | -
rxn09113_c: Phosphatidylglycerol synthase (n-C18:0) | Glycerol-3-phosphate + CDP-1,2-dioctadecanoylglycerol ⇌ CMP + Phosphatidylglycerophosphate dioctadecanoyl | cytosol | 2.7.8.5 | 1088720_._3_._peg_._856 | -
rxn09110_c: Phosphatidylglycerol synthase (n-C14:1) | Glycerol-3-phosphate + CDP-1,2-ditetradec-7-enoylglycerol ⇌ CMP + Phosphatidylglycerophosphate ditetradec-7-enoyl | cytosol | 2.7.8.5 | 1088720_._3_._peg_._856 | -
rxn09109_c: Phosphatidylglycerol synthase (n-C14:0) | Glycerol-3-phosphate + CDP-1,2-ditetradecanoylglycerol ⇌ CMP + Phosphatidylglycerophosphate ditetradecanoyl | cytosol | 2.7.8.5 | 1088720_._3_._peg_._856 | -
rxn10259_c: isoheptadecanoyl-CDPdiacylglycerol:sn-glycerol-3-phosphate 3-phosphatidyltransferase | Glycerol-3-phosphate + CDP-1,2-diisoheptadecanoylglycerol ⇌ CMP + Diisoheptadecanoylphosphatidylglycerophosphate | cytosol | 2.7.8.5 | 1088720_._3_._peg_._856 | -
rxn10265_c: isoheptadecanoyl-Phosphatidylglycerophosphate phosphohydrolase | H2O + Diisoheptadecanoylphosphatidylglycerophosphate → Phosphate + H+ + Diisoheptadecanoylphosphatidylglycerol | cytosol | 3.1.3.27 | - | -
rxn10337_c: isoheptadecanoyl-cardiolipin synthase | 2 Diisoheptadecanoylphosphatidylglycerol → Glycerol + Isoheptadecanoylcardiolipin (B. subtilis) | cytosol | - | - | -
rxn10261_c: isotetradecanoyl-CDPdiacylglycerol:sn-glycerol-3-phosphate 3-phosphatidyltransferase | Glycerol-3-phosphate + CDP-1,2-diisotetradecanoylglycerol ⇌ CMP + Diisotetradecanoylphosphatidylglycerophosphate | cytosol | 2.7.8.5 | 1088720_._3_._peg_._856 | -
rxn09108_c: Phosphatidylglycerol synthase (n-C12:0) | Glycerol-3-phosphate + CDP-1,2-didodecanoylglycerol ⇌ CMP + Phosphatidylglycerophosphate didodecanoyl | cytosol | 2.7.8.5 | 1088720_._3_._peg_._856 | -
rxn09112_c: Phosphatidylglycerol synthase (n-C16:1) | Glycerol-3-phosphate + CDP-1,2-dihexadec-9-enoylglycerol ⇌ CMP + Phosphatidylglycerophosphate dihexadec-9-enoyl | cytosol | 2.7.8.5 | 1088720_._3_._peg_._856 | -
rxn08822_c: Lysophospholipase L2 (2-acylglycerophosphotidate, n-C18:0) | 2 H+ + Glycerol-3-phosphate + ocdca → H2O + 2-octadecanoyl-sn-glycerol 3-phosphate | cytosol | 3.1.1.5 | - | -
rxn09128_c: Phospholipase A1 (phosphatidate, n-C18:0) (periplasm) | H+ + ocdca + 2-octadecanoyl-sn-glycerol 3-phosphate → H2O + 1,2-dioctadecanoyl-sn-glycerol 3-phosphate | cytosol | 3.1.1.32 | - | -
rxn08311_c: CDP-diacylglycerol synthetase (n-C18:0) | CTP + 1,2-dioctadecanoyl-sn-glycerol 3-phosphate ⇌ PPi + H+ + CDP-1,2-dioctadecanoylglycerol | cytosol | 2.7.7.41 | 1088720_._3_._peg_._1532 | -
rxn08299_c: diacylglycerol kinase (n-C18:0) | ATP + 1,2-Diacyl-sn-glycerol dioctadecanoyl ⇌ ADP + 1,2-dioctadecanoyl-sn-glycerol 3-phosphate | cytosol | 2.7.1.107 | 1088720_._3_._peg_._1464 | -
rxn10205_c: isoheptadecanoyl-glycerol-3-phosphate O-acyltransferase | Glycerol-3-phosphate + fa11coa → CoA + 1-isoheptadecanoyl-sn-glycerol 3-phosphate | cytosol | 2.3.1.15 | - | -
rxn10214_c: isoheptadecanoyl-1-acylglycerol-3-phosphate O-acyltransferase | fa11coa + 1-isoheptadecanoyl-sn-glycerol 3-phosphate → CoA + H+ + 1,2-diisoheptadecanoyl-sn-glycerol 3-phosphate | cytosol | 2.3.1.51 | - | -
rxn10253_c: isoheptadecanoyl-Diacylglycerol kinase | ATP + 1,2-Diisoheptadecanoyl-sn-glycerol ⇌ ADP + 1,2-diisoheptadecanoyl-sn-glycerol 3-phosphate | cytosol | 2.7.1.107 | 1088720_._3_._peg_._1464 | -
rxn10220_c: isoheptadecanoyl-phosphatidate cytidylyltransferase | CTP + 1,2-diisoheptadecanoyl-sn-glycerol 3-phosphate ⇌ PPi + H+ + CDP-1,2-diisoheptadecanoylglycerol | cytosol | 2.7.7.41 | 1088720_._3_._peg_._1532 | -
rxn10226_c: isoheptadecanoyl-CDPdiacylglycerol-serine O-phosphatidyltransferase | L-Serine + CDP-1,2-diisoheptadecanoylglycerol → CMP + 2 H+ + Diisoheptadecanoylphosphatidylserine | cytosol | 2.7.8.8 | - | -
rxn10232_c: isoheptadecanoyl-phosphatidylserine decarboxylase | 2 H+ + Diisoheptadecanoylphosphatidylserine → CO2 + Diisoheptadecanoylphosphatidylethanolamine | cytosol | 4.1.1.65 | - | -
rxn10227_c: anteisoheptadecanoyl-CDPdiacylglycerol-serine O-phosphatidyltransferase | L-Serine + CDP-1,2-dianteisoheptadecanoylglycerol → CMP + 2 H+ + Dianteisoheptadecanoylphosphatidylserine | cytosol | 2.7.8.8 | - | -
rxn10233_c: anteisoheptadecanoyl-phosphatidylserine decarboxylase | 2 H+ + Dianteisoheptadecanoylphosphatidylserine → CO2 + Dianteisoheptadecanoylphosphatidylethanolamine | cytosol | 4.1.1.65 | - | -
rxn05451_c: 12-methyl-tetra-decanoyl-ACP:[acyl-carrier-protein] transferase | CoA + 2 H+ + 12-methyl-tetra-decanoyl-ACP ⇌ fa4coa + ACP | cytosol | 2.3.1.0 | 1088720_._3_._peg_._2034 | -
rxn05455_c: 12-methyl-tridecanoyl-ACP:[acyl-carrier-protein] transferase | CoA + 2 H+ + 12-methyl-tridecanoyl-ACP ⇌ fa1coa + ACP | cytosol | 2.3.1.0 | 1088720_._3_._peg_._2034 | -
rxn05454_c: 15-methyl-hexa-decanoyl-ACP:[acyl-carrier-protein] transferase | CoA + 2 H+ + 15-methyl-hexa-decanoyl-ACP ⇌ fa11coa + ACP | cytosol | 2.3.1.0 | 1088720_._3_._peg_._2034 | -
rxn05383_c: 3-methylbutanoyl-CoA:[acyl-carrier-protein] transferase | Isovaleryl-CoA + ACP ⇌ CoA + H+ + isovaleryl-ACP | cytosol | 2.3.1.0 | 1088720_._3_._peg_._2034 | -
rxn05384_c: 3-methylbutanoyl-ACP:malonyl-[acyl-carrier-protein] C-acyltransferase (decarboxylating) | Malonyl-acyl-carrierprotein- + isovaleryl-ACP → CO2 + ACP + 5-methyl-3-oxo-hexanoyl-ACP | cytosol | 2.3.1.0 | 1088720_._3_._peg_._2032 and 1088720_._3_._peg_._2037 | -
rxn05385_c: 5-methyl-3-oxo-hexanoyl-ACP:NADP+ oxidoreductase | NADPH + H+ + 5-methyl-3-oxo-hexanoyl-ACP → NADP + 5-methyl-3-hydroxy-hexanoyl-ACP | cytosol | 1.1.1.0 | - | -
rxn05386_c: 5-methyl-3-hydroxy-hexanoyl-ACP hydro-lyase | 5-methyl-3-hydroxy-hexanoyl-ACP → H2O + 5-methyl-trans-hex-2-enoyl-ACP | cytosol | 4.2.1.0 | - | -
rxn05439_c: 5-methyl-trans-hex-2-enoyl-ACP:NAD+ oxidoreductase (A-specific) | NADH + H+ + 5-methyl-trans-hex-2-enoyl-ACP → NAD + 5-methyl-hexanoyl-ACP | cytosol | 1.3.1.0 | - | -
rxn05388_c: 5-methyl-hexanoyl-ACP:malonyl-[acyl-carrier-protein] C-acyltransferase (decarboxylating) | Malonyl-acyl-carrierprotein- + 5-methyl-hexanoyl-ACP → CO2 + ACP + 7-methyl-3-oxo-octanoyl-ACP | cytosol | 2.3.1.0 | 1088720_._3_._peg_._2032 and 1088720_._3_._peg_._2037 | -
rxn05389_c: 7-methyl-3-oxo-octanoyl-ACP:NADP+ oxidoreductase | NADPH + H+ + 7-methyl-3-oxo-octanoyl-ACP → NADP + 7-methyl-3-hydroxy-octanoyl-ACP | cytosol | 1.1.1.0 | - | -
rxn05390_c: 7-methyl-3-hydroxy-octanoyl-ACP hydro-lyase | 7-methyl-3-hydroxy-octanoyl-ACP → H2O + 7-methyl-trans-oct-2-enoyl-ACP | cytosol | 4.2.1.0 | - | -
rxn05440_c: 7-methyl-trans-oct-2-enoyl-ACP:NAD+ oxidoreductase (A-specific) | NADH + H+ + 7-methyl-trans-oct-2-enoyl-ACP → NAD + 7-methyl-octanoyl-ACP | cytosol | 1.3.1.0 | - | -
rxn05392_c: 7-methyl-octanoyl-ACP:malonyl-[acyl-carrier-protein] C-acyltransferase (decarboxylating) | Malonyl-acyl-carrierprotein- + 7-methyl-octanoyl-ACP → CO2 + ACP + 9-methyl-3-oxo-decanoyl-ACP | cytosol | 2.3.1.0 | 1088720_._3_._peg_._2032 and 1088720_._3_._peg_._2037 | -
rxn05393_c: 9-methyl-3-oxo-decanoyl-ACP:NADP+ oxidoreductase | NADPH + H+ + 9-methyl-3-oxo-decanoyl-ACP → NADP + 9-methyl-3-hydroxy-decanoyl-ACP | cytosol | 1.1.1.0 | - | -
rxn05394_c: 9-methyl-3-hydroxy-decanoyl-ACP hydro-lyase | 9-methyl-3-hydroxy-decanoyl-ACP → H2O + 9-methyl-trans-dec-2-enoyl-ACP | cytosol | 4.2.1.0 | - | -
rxn05441_c: 9-methyl-trans-dec-2-enoyl-ACP:NAD+ oxidoreductase (A-specific) | NADH + H+ + 9-methyl-trans-dec-2-enoyl-ACP → NAD + 9-methyl-decanoyl-ACP | cytosol | 1.3.1.0 | - | -
rxn05396_c: 9-methyl-decanoyl-ACP:malonyl-[acyl-carrier-protein] C-acyltransferase (decarboxylating) | Malonyl-acyl-carrierprotein- + 9-methyl-decanoyl-ACP → CO2 + ACP + 11-methyl-3-oxo-dodecanoyl-ACP | cytosol | 2.3.1.0 | 1088720_._3_._peg_._2032 and 1088720_._3_._peg_._2037 | -
rxn05397_c: 11-methyl-3-oxo-dodecanoyl-ACP:NADP+ oxidoreductase | NADPH + H+ + 11-methyl-3-oxo-dodecanoyl-ACP → NADP + 11-methyl-3-hydroxy-dodecanoyl-ACP | cytosol | 1.1.1.0 | - | -
rxn05398_c: 11-methyl-3-hydroxy-dodecanoyl-ACP hydro-lyase | 11-methyl-3-hydroxy-dodecanoyl-ACP → H2O + 11-methyl-trans-dodec-2-enoyl-ACP | cytosol | 4.2.1.0 | - | -
rxn05399_c: 11-methyl-trans-dodec-2-enoyl-ACP:NADP+ oxidoreductase (A-specific) | NADPH + H+ + 11-methyl-trans-dodec-2-enoyl-ACP → NADP + 11-methyl-dodecanoyl-ACP | cytosol | 1.3.1.0 | - | -
rxn05400_c: 11-methyl-dodecanoyl-ACP:malonyl-[acyl-carrier-protein] C-acyltransferase (decarboxylating) | Malonyl-acyl-carrierprotein- + 11-methyl-dodecanoyl-ACP → CO2 + ACP + 13-methyl-3-oxo-tetra-decanoyl-ACP | cytosol | 2.3.1.0 | 1088720_._3_._peg_._2032 and 1088720_._3_._peg_._2037 | -
rxn05401_c: 13-methyl-3-oxo-tetra-decanoyl-ACP:NADP+ oxidoreductase | NADPH + H+ + 13-methyl-3-oxo-tetra-decanoyl-ACP → NADP + 13-methyl-3-hydroxy-tetra-decanoyl-ACP | cytosol | 1.1.1.0 | - | -
rxn05402_c: 13-methyl-3-hydroxy-tetra-decanoyl-ACP hydro-lyase | 13-methyl-3-hydroxy-tetra-decanoyl-ACP → H2O + 13-methyl-trans-tetra-dec-2-enoyl-ACP | cytosol | 4.2.1.0 | - | -
rxn05403_c: 13-methyl-trans-tetra-dec-2-enoyl-ACP:NADP+ oxidoreductase (A-specific) | NADPH + H+ + 13-methyl-trans-tetra-dec-2-enoyl-ACP → NADP + 13-methyl-tetra-decanoyl-ACP | cytosol | 1.3.1.0 | - | -
rxn05404_c: 13-methyl-tetra-decanoyl-ACP:malonyl-[acyl-carrier-protein] C-acyltransferase (decarboxylating) | Malonyl-acyl-carrierprotein- + 13-methyl-tetra-decanoyl-ACP → CO2 + ACP + 15-methyl-3-oxo-hexa-decanoyl-ACP | cytosol | 2.3.1.0 | 1088720_._3_._peg_._2032 and 1088720_._3_._peg_._2037 | -
rxn05405_c: 15-methyl-3-oxo-hexa-decanoyl-ACP:NADP+ oxidoreductase | NADPH + H+ + 15-methyl-3-oxo-hexa-decanoyl-ACP → NADP + 15-methyl-3-hydroxy-hexa-decanoyl-ACP | cytosol | 1.1.1.0 | - | -
rxn05406_c: 15-methyl-3-hydroxy-hexa-decanoyl-ACP hydro-lyase | 15-methyl-3-hydroxy-hexa-decanoyl-ACP → H2O + 15-methyl-trans-hexa-dec-2-enoyl-ACP | cytosol | 4.2.1.0 | - | -
rxn05407_c: 15-methyl-trans-hexa-dec-2-enoyl-ACP:NADP+ oxidoreductase (A-specific) | NADPH + H+ + 15-methyl-trans-hexa-dec-2-enoyl-ACP → NADP + 15-methyl-hexa-decanoyl-ACP | cytosol | 1.3.1.0 | - | -
rxn05360_c: 4-methyl-3-oxo-hexanoyl-ACP:NADP+ oxidoreductase | NADPH + H+ + 4-methyl-3-oxo-hexanoyl-ACP → NADP + 4-methyl-3-hydroxy-hexanoyl-ACP | cytosol | 1.1.1.0 | - | -
rxn05361_c: 4-methyl-3-hydroxy-hexanoyl-ACP hydro-lyase | 4-methyl-3-hydroxy-hexanoyl-ACP → H2O + 4-methyl-trans-hex-2-enoyl-ACP | cytosol | 4.2.1.0 | - | -
rxn05433_c: 4-methyl-trans-hex-2-enoyl-ACP:NAD+ oxidoreductase (A-specific) | NADH + H+ + 4-methyl-trans-hex-2-enoyl-ACP → NAD + 4-methyl-hexanoyl-ACP | cytosol | 1.3.1.0 | - | -
rxn05363_c: 4-methyl-hexanoyl-ACP:malonyl-[acyl-carrier-protein] C-acyltransferase (decarboxylating) | Malonyl-acyl-carrierprotein- + 4-methyl-hexanoyl-ACP → CO2 + ACP + 6-methyl-3-oxo-octanoyl-ACP | cytosol | 2.3.1.0 | 1088720_._3_._peg_._2032 and 1088720_._3_._peg_._2037 | -
rxn05364_c: 6-methyl-3-oxo-octanoyl-ACP:NADP+ oxidoreductase | NADPH + H+ + 6-methyl-3-oxo-octanoyl-ACP → NADP + 6-methyl-3-hydroxy-octanoyl-ACP | cytosol | 1.1.1.0 | - | -
rxn05365_c: 6-methyl-3-hydroxy-octanoyl-ACP hydro-lyase | 6-methyl-3-hydroxy-octanoyl-ACP → H2O + 6-methyl-trans-oct-2-enoyl-ACP | cytosol | 4.2.1.0 | - | -
rxn05434_c: 6-methyl-trans-oct-2-enoyl-ACP:NAD+ oxidoreductase (A-specific) | NADH + H+ + 6-methyl-trans-oct-2-enoyl-ACP → NAD + 6-methyl-octanoyl-ACP | cytosol | 1.3.1.0 | - | -
rxn05367_c: 6-methyl-octanoyl-ACP:malonyl-[acyl-carrier-protein] C-acyltransferase (decarboxylating) | Malonyl-acyl-carrierprotein- + 6-methyl-octanoyl-ACP → CO2 + ACP + 8-methyl-3-oxo-decanoyl-ACP | cytosol | 2.3.1.0 | 1088720_._3_._peg_._2032 and 1088720_._3_._peg_._2037 | -
rxn05368_c: 8-methyl-3-oxo-decanoyl-ACP:NADP+ oxidoreductase | NADPH + H+ + 8-methyl-3-oxo-decanoyl-ACP → NADP + 8-methyl-3-hydroxy-decanoyl-ACP | cytosol | 1.1.1.0 | - | -
rxn05369_c: 8-methyl-3-hydroxy-decanoyl-ACP hydro-lyase | 8-methyl-3-hydroxy-decanoyl-ACP → H2O + 8-methyl-trans-dec-2-enoyl-ACP | cytosol | 4.2.1.0 | - | -
rxn05435_c: 8-methyl-trans-dec-2-enoyl-ACP:NAD+ oxidoreductase (A-specific) | NADH + H+ + 8-methyl-trans-dec-2-enoyl-ACP → NAD + 8-methyl-decanoyl-ACP | cytosol | 1.3.1.0 | - | -
rxn05371_c: 8-methyl-decanoyl-ACP:malonyl-[acyl-carrier-protein] C-acyltransferase (decarboxylating) | Malonyl-acyl-carrierprotein- + 8-methyl-decanoyl-ACP → CO2 + ACP + 10-methyl-3-oxo-dodecanoyl-ACP | cytosol | 2.3.1.0 | 1088720_._3_._peg_._2032 and 1088720_._3_._peg_._2037 | -
rxn05372_c: 10-methyl-3-oxo-dodecanoyl-ACP:NADP+ oxidoreductase | NADPH + H+ + 10-methyl-3-oxo-dodecanoyl-ACP → NADP + 10-methyl-3-hydroxy-dodecanoyl-ACP | cytosol | 1.1.1.0 | - | -
rxn05373_c: 10-methyl-3-hydroxy-dodecanoyl-ACP hydro-lyase | 10-methyl-3-hydroxy-dodecanoyl-ACP → H2O + 10-methyl-trans-dodec-2-enoyl-ACP | cytosol | 4.2.1.0 | - | -
rxn05374_c: 10-methyl-trans-dodec-2-enoyl-ACP:NADP+ oxidoreductase (A-specific) | NADPH + H+ + 10-methyl-trans-dodec-2-enoyl-ACP → NADP + 10-methyl-dodecanoyl-ACP | cytosol | 1.3.1.0 | - | -
rxn05375_c: 10-methyl-dodecanoyl-ACP:malonyl-[acyl-carrier-protein] C-acyltransferase (decarboxylating) | Malonyl-acyl-carrierprotein- + 10-methyl-dodecanoyl-ACP → CO2 + ACP + 12-methyl-3-oxo-tetra-decanoyl-ACP | cytosol | 2.3.1.0 | 1088720_._3_._peg_._2032 and 1088720_._3_._peg_._2037 | -
rxn05376_c: 12-methyl-3-oxo-tetra-decanoyl-ACP:NADP+ oxidoreductase | NADPH + H+ + 12-methyl-3-oxo-tetra-decanoyl-ACP → NADP + 12-methyl-3-hydroxy-tetra-decanoyl-ACP | cytosol | 1.1.1.0 | - | -
rxn05377_c: 12-methyl-3-hydroxy-tetra-decanoyl-ACP hydro-lyase | 12-methyl-3-hydroxy-tetra-decanoyl-ACP → H2O + 12-methyl-trans-tetra-dec-2-enoyl-ACP | cytosol | 4.2.1.0 | - | -
rxn05378_c: 12-methyl-trans-tetra-dec-2-enoyl-ACP:NADP+ oxidoreductase (A-specific) | NADPH + H+ + 12-methyl-trans-tetra-dec-2-enoyl-ACP → NADP + 12-methyl-tetra-decanoyl-ACP | cytosol | 1.3.1.0 | - | -
rxn05379_c: 12-methyl-tetra-decanoyl-ACP:malonyl-[acyl-carrier-protein] C-acyltransferase (decarboxylating) | Malonyl-acyl-carrierprotein- + 12-methyl-tetra-decanoyl-ACP → CO2 + ACP + 14-methyl-3-oxo-hexa-decanoyl-ACP | cytosol | 2.3.1.0 | 1088720_._3_._peg_._2032 and 1088720_._3_._peg_._2037 | -
rxn05380_c: 14-methyl-3-oxo-hexa-decanoyl-ACP:NADP+ oxidoreductase | NADPH + H+ + 14-methyl-3-oxo-hexa-decanoyl-ACP → NADP + 14-methyl-3-hydroxy-hexa-decanoyl-ACP | cytosol | 1.1.1.0 | - | -
rxn05381_c: 14-methyl-3-hydroxy-hexa-decanoyl-ACP hydro-lyase | 14-methyl-3-hydroxy-hexa-decanoyl-ACP → H2O + 14-methyl-trans-hexa-dec-2-enoyl-ACP | cytosol | 4.2.1.0 | - | -
rxn05438_c: 14-methyl-trans-hexa-dec-2-enoyl-ACP:NAD+ oxidoreductase (A-specific) | NADH + H+ + 14-methyl-trans-hexa-dec-2-enoyl-ACP → NAD + 14-methyl-hexa-decanoyl-ACP | cytosol | 1.3.1.0 | - | -
rxn13783_c: DNA replication | → DNA replication | cytosol | - | (1088720_._3_._peg_._10 or 1088720_._3_._peg_._12 or 1088720_._3_._peg_._8) and 1088720_._3_._peg_._1 and 1088720_._3_._peg_._1267 and 1088720_._3_._peg_._1303 and 1088720_._3_._peg_._1310 and 1088720_._3_._peg_._1311 and 1088720_._3_._peg_._1323 and 1088720_._3_._peg_._1346 and 1088720_._3_._peg_._1354 and 1088720_._3_._peg_._1355 and 1088720_._3_._peg_._1561 and 1088720_._3_._peg_._1582 and 1088720_._3_._peg_._1663 and 1088720_._3_._peg_._2 and 1088720_._3_._peg_._2173 and 1088720_._3_._peg_._2179 and 1088720_._3_._peg_._6 and 1088720_._3_._peg_._7 and 1088720_._3_._peg_._997 | -
rxn03046_c: ATP:guanidinoethyyl-methyl-phosphate phosphotransferase | ATP + Guanidinoethyl methyl phosphate ⇌ ADP + H+ + N'-Phosphoguanidinoethyl methyl phosphate | cytosol | 2.7.3.7 | 1088720_._3_._peg_._2611 | -
rxn00771_c: ATP:D-ribose-5-phosphate 1-phosphotransferase | ATP + H+ + ribose-5-phosphate ⇌ ADP + Ribose 1,5-bisphosphate | cytosol | 2.7.1.18 | 1088720_._3_._peg_._1099 | -
rxn10304_c: isopentadecanoyl-lipoteichoic acid synthesis (n=24), linked, glucose substituted | 24 UDP-glucose + Isopentadecanoyllipoteichoic acid (n=24), linked, unsubstituted ⇌ 24 UDP + Isopentadecanoyllipoteichoic acid (n=24), linked, glucose substituted | cytosol | 2.4.1.52 | 1088720_._3_._peg_._1495 or 1088720_._3_._peg_._1496 or 1088720_._3_._peg_._2199 or 1088720_._3_._peg_._2200 or 1088720_._3_._peg_._333 or 1088720_._3_._peg_._334 | -
rxn03463_c: rxn03463 | CMP-N-acetylneuraminate + GT1a ⇌ CMP + H+ + GQ1 | cytosol | 2.4.99.8 | 1088720_._3_._peg_._1591 | -
rxn03465_c: Acylneuraminyl hydrolase | Neu5Ac + GT1b ⇌ H2O + GQ1 | cytosol | 3.2.1.18 | 1088720_._3_._peg_._665 | -
rxn00816_c: Lactose galactohydrolase | H2O + LACT ⇌ D-Glucose + Galactose | cytosol | 3.2.1.108, 3.2.1.23 | 1088720_._3_._peg_._327 or 1088720_._3_._peg_._327 | -
rxn08934_c: Maltodextrin glucosidase (maltopentaose) | H2O + Maltopentaose ⇌ D-Glucose + Maltotetraose | cytosol | - | 1088720_._3_._peg_._2687 or 1088720_._3_._peg_._422 or 1088720_._3_._peg_._423 | -
rxn00013_c: D-Glucose-1-phosphate:D-glucose-1-phosphate 6-phosphotransferase | 2 H+ + 2 Glucose-1-phosphate ⇌ D-Glucose + D-glucose-1,6-biphosphate | cytosol | 2.7.1.41 | 1088720_._3_._peg_._2703 or 1088720_._3_._peg_._53 | -
rxn08935_c: Maltodextrin glucosidase (maltohexaose) | H2O + Maltohexaose ⇌ D-Glucose + Maltopentaose | cytosol | - | 1088720_._3_._peg_._2687 or 1088720_._3_._peg_._422 or 1088720_._3_._peg_._423 | -
rxn08933_c: Maltodextrin glucosidase (maltotetraose) | H2O + Maltotetraose ⇌ D-Glucose + Amylotriose | cytosol | - | 1088720_._3_._peg_._2687 or 1088720_._3_._peg_._422 or 1088720_._3_._peg_._423 | -
rxn00223_c: D-glucose aldose-ketose-isomerase | D-Glucose ⇌ D-Fructose | cytosol | 5.3.1.5 | 1088720_._3_._peg_._1070 | -
rxn08936_c: Maltodextrin glucosidase (maltoheptaose) | H2O + Maltoheptaose ⇌ D-Glucose + Maltohexaose | cytosol | - | 1088720_._3_._peg_._2687 or 1088720_._3_._peg_._422 or 1088720_._3_._peg_._423 | -
rxn09978_c: beta-glucosidase (methyl-alpha-D-glucoside) | H2O + alpha-Methyl-D-glucoside ⇌ D-Glucose + Methanol | cytosol | 3.2.1.21 | 1088720_._3_._peg_._665 | -
rxn09979_c: beta-glucosidase | H2O + beta-Methylglucoside ⇌ D-Glucose + Methanol | cytosol | 3.2.1.21 | 1088720_._3_._peg_._665 | -
rxn03462_c: Gal-beta1->3GalNAc-beta1->4Gal-beta1->4Glc-beta1->1'Cer galactohydrolase | H2O + GA1 ⇌ Galactose + GA2 | cytosol | 3.2.1.23 | 1088720_._3_._peg_._327 | -
rxn06752_c: rxn06752 | H2O + GM2 ⇌ Neu5Ac + GA2 | cytosol | 3.2.1.18 | 1088720_._3_._peg_._665 | -
rxn06394_c: rxn06394 | Neu5Ac + LacCer ⇌ H2O + GM3 | cytosol | 3.2.1.18 | 1088720_._3_._peg_._665 | -
rxn03467_c: rxn03467 | H2O + GT1b ⇌ Neu5Ac + GD1b | cytosol | 3.2.1.18 | 1088720_._3_._peg_._665 | -
rxn06760_c: rxn06760 | Neu5Ac + GM1 ⇌ H2O + GD1a | cytosol | 3.2.1.18 | 1088720_._3_._peg_._665 | -
rxn03185_c: rxn03185 | CMP-N-acetylneuraminate + GD1a ⇌ CMP + H+ + GT1b | cytosol | 2.4.99.8 | 1088720_._3_._peg_._1591 | -
rxn06759_c: rxn06759 | CMP-N-acetylneuraminate + GM1 ⇌ CMP + H+ + GD1b | cytosol | 2.4.99.8 | 1088720_._3_._peg_._1591 | -
rxn05814_c: ATP:nucleoside-phosphate phosphotransferase | ATP + Nucleoside phosphate ⇌ ADP + NDP | cytosol | 2.7.4.4 | 1088720_._3_._peg_._1585 | -